A KEGG organism pathway
Organism: Pseudomonas savastanoi pv. phaseolicola 1448A (Prokaryotes > Bacteria > other Gammaproteobacteria > Pseudomonas)
The steps and any description are KEGG's general ones. This genome's genes are matched to them by orthology.

## Reaction sequence 1
1) D-Fructose 6-phosphate => D-Glucosamine 6-phosphate. L-Glutamine + D-Fructose 6-phosphate <=> L-Glutamate + D-Glucosamine 6-phosphate (R00768, EC 2.6.1.16). Catalysed by glutamine---fructose-6-phosphate transaminase (isomerizing): glmS (PSPPH_5203).
2) D-Glucosamine 6-phosphate => alpha-D-Glucosamine 1-phosphate. alpha-D-Glucosamine 1-phosphate <=> D-Glucosamine 6-phosphate (R02060, EC 5.4.2.10). Catalysed by phosphoglucosamine mutase: glmM (PSPPH_4196).
3) alpha-D-Glucosamine 1-phosphate => N-Acetyl-alpha-D-glucosamine 1-phosphate. Acetyl-CoA + alpha-D-Glucosamine 1-phosphate <=> CoA + N-Acetyl-alpha-D-glucosamine 1-phosphate (R05332, EC 2.3.1.157). Catalysed by bifunctional UDP-N-acetylglucosamine pyrophosphorylase / glucosamine-1-phosphate N-acetyltransferase: glmU (PSPPH_5205).
4) N-Acetyl-alpha-D-glucosamine 1-phosphate => UDP-N-acetyl-alpha-D-glucosamine. UTP + N-Acetyl-alpha-D-glucosamine 1-phosphate <=> Diphosphate + UDP-N-acetyl-alpha-D-glucosamine (R00416, EC 2.7.7.23). Catalysed by bifunctional UDP-N-acetylglucosamine pyrophosphorylase / glucosamine-1-phosphate N-acetyltransferase: glmU.
5) UDP-N-acetyl-alpha-D-glucosamine => UDP-N-acetyl-3-(1-carboxyvinyl)-D-glucosamine. Phosphoenolpyruvate + UDP-N-acetyl-alpha-D-glucosamine <=> UDP-N-acetyl-3-(1-carboxyvinyl)-D-glucosamine + Orthophosphate (R00660, EC 2.5.1.7). Catalysed by UDP-N-acetylglucosamine 1-carboxyvinyltransferase: murA (PSPPH_4139).
6) UDP-N-acetyl-3-(1-carboxyvinyl)-D-glucosamine => UDP-N-acetylmuramate. UDP-N-acetylmuramate + NAD+ <=> UDP-N-acetyl-3-(1-carboxyvinyl)-D-glucosamine + NADH + H+ (R03191, EC 1.3.1.98). Catalysed by UDP-N-acetylmuramate dehydrogenase: murB (PSPPH_1631). Alternatively: UDP-N-acetylmuramate + NADP+ <=> UDP-N-acetyl-3-(1-carboxyvinyl)-D-glucosamine + NADPH + H+ (R03192, EC 1.3.1.98). Catalysed by UDP-N-acetylmuramate dehydrogenase: murB.

## Reaction sequence 2
1) D-Ribulose 5-phosphate => D-Arabinose 5-phosphate. D-Arabinose 5-phosphate <=> D-Ribulose 5-phosphate (R01530, EC 5.3.1.13). Catalysed by arabinose-5-phosphate isomerase: kdsD (PSPPH_4146).
2) D-Arabinose 5-phosphate => 3-Deoxy-D-manno-octulosonate 8-phosphate. 3-Deoxy-D-manno-octulosonate 8-phosphate + Orthophosphate <=> Phosphoenolpyruvate + D-Arabinose 5-phosphate + H2O (R03254, EC 2.5.1.55). Catalysed by 2-dehydro-3-deoxyphosphooctonate aldolase (KDO 8-P synthase): kdsA (PSPPH_3821).
3) 3-Deoxy-D-manno-octulosonate 8-phosphate => 3-Deoxy-D-manno-octulosonate. 3-Deoxy-D-manno-octulosonate 8-phosphate + H2O <=> 3-Deoxy-D-manno-octulosonate + Orthophosphate (R03350, EC 3.1.3.45). Catalysed by 3-deoxy-D-manno-octulosonate 8-phosphate phosphatase (KDO 8-P phosphatase): PSPPH_4147.
4) 3-Deoxy-D-manno-octulosonate => CMP-3-deoxy-D-manno-octulosonate. CTP + 3-Deoxy-D-manno-octulosonate <=> Diphosphate + CMP-3-deoxy-D-manno-octulosonate (R03351, EC 2.7.7.38). Catalysed by 3-deoxy-manno-octulosonate cytidylyltransferase (CMP-KDO synthetase): kdsB (PSPPH_1630).

## Reaction sequence 3
1) UDP-glucose => UDP-glucuronate. UDP-glucose + H2O + 2 NAD+ <=> UDP-glucuronate + 2 NADH + 2 H+ (R00286, EC 1.1.1.22). Catalysed by UDPglucose 6-dehydrogenase: PSPPH_2809.
2) UDP-glucuronate => UDP-L-Ara4O. UDP-glucuronate + NAD+ <=> UDP-L-Ara4O + CO2 + NADH + H+ (R07658, EC 1.1.1.305). Catalysed by UDP-4-amino-4-deoxy-L-arabinose formyltransferase / UDP-glucuronic acid dehydrogenase (UDP-4-keto-hexauronic acid decarboxylating): arnA (PSPPH_2804).
3) UDP-L-Ara4O => UDP-L-Ara4N. UDP-L-Ara4O + L-Glutamate <=> UDP-L-Ara4N + 2-Oxoglutarate (R07659, EC 2.6.1.87). Catalysed by UDP-4-amino-4-deoxy-L-arabinose-oxoglutarate aminotransferase: PSPPH_2802.
4) UDP-L-Ara4N => UDP-L-Ara4FN. 10-Formyltetrahydrofolate + UDP-L-Ara4N <=> Tetrahydrofolate + UDP-L-Ara4FN (R07660, EC 2.1.2.13). Catalysed by UDP-4-amino-4-deoxy-L-arabinose formyltransferase / UDP-glucuronic acid dehydrogenase (UDP-4-keto-hexauronic acid decarboxylating): arnA.
5) UDP-L-Ara4FN => Undecaprenyl phosphate alpha-L-Ara4FN. UDP-L-Ara4FN + di-trans,poly-cis-Undecaprenyl phosphate <=> Undecaprenyl phosphate alpha-L-Ara4FN + UDP (R07661, EC 2.4.2.53). Catalysed by undecaprenyl-phosphate 4-deoxy-4-formamido-L-arabinose transferase: arnC (PSPPH_2803).
6) Undecaprenyl phosphate alpha-L-Ara4FN => Undecaprenyl phosphate alpha-L-Ara4N. Undecaprenyl phosphate alpha-L-Ara4FN + H2O <=> Undecaprenyl phosphate alpha-L-Ara4N + Formate (R07662, EC 3.5.1.-). Catalysed by undecaprenyl phosphate-alpha-L-ara4FN deformylase: PSPPH_2805.

## Reaction sequence 4
1) D-Glucose 1-phosphate => dTDP-glucose. dTTP + D-Glucose 1-phosphate <=> Diphosphate + dTDP-glucose (R02328, EC 2.7.7.24). Catalysed by glucose-1-phosphate thymidylyltransferase: rfbA (PSPPH_0967).
2) dTDP-glucose => dTDP-4-oxo-6-deoxy-D-glucose. dTDP-glucose <=> dTDP-4-oxo-6-deoxy-D-glucose + H2O (R06513, EC 4.2.1.46). Catalysed by dTDP-glucose 4,6-dehydratase: rfbB1 (PSPPH_0150), rfbB2 (PSPPH_0969).
3) dTDP-4-oxo-6-deoxy-D-glucose <=> dTDP-4-dehydro-beta-L-rhamnose (R06514, EC 5.1.3.13). Catalysed by dTDP-4-dehydrorhamnose 3,5-epimerase: rfbC (PSPPH_0149).
4) dTDP-4-dehydro-beta-L-rhamnose => dTDP-L-rhamnose. dTDP-L-rhamnose + NADP+ <=> dTDP-4-dehydro-beta-L-rhamnose + NADPH + H+ (R02777, EC 1.1.1.133). Catalysed by dTDP-4-dehydrorhamnose reductase: rfbD (PSPPH_0968), PSPPH_4520.

## Reaction sequence 5
1) 1,6-Anhydro-N-acetyl-beta-muramate => N-Acetylmuramic acid 6-phosphate. ATP + 1,6-Anhydro-N-acetyl-beta-muramate + H2O <=> ADP + N-Acetylmuramic acid 6-phosphate (R12755, EC 2.7.1.170). Catalysed by anhydro-N-acetylmuramic acid kinase: PSPPH_0686.
2) N-Acetylmuramic acid 6-phosphate => N-Acetylmuramate. N-Acetylmuramic acid 6-phosphate + H2O <=> N-Acetylmuramate + Orthophosphate (R11785, EC 3.1.3.105). Catalysed by N-acetyl-D-muramate 6-phosphate phosphatase: gph2 (PSPPH_3671).
3) N-Acetylmuramate => N-Acetylmuramic acid alpha-1-phosphate. N-Acetylmuramate + ATP <=> N-Acetylmuramic acid alpha-1-phosphate + ADP (R11024, EC 2.7.1.221). Catalysed by N-acetylmuramate 1-kinase: PSPPH_0637.
4) N-Acetylmuramic acid alpha-1-phosphate => UDP-N-acetylmuramate. N-Acetylmuramic acid alpha-1-phosphate + UTP <=> UDP-N-acetylmuramate + Diphosphate (R11025, EC 2.7.7.99). Catalysed by N-acetyl-alpha-D-muramate 1-phosphate uridylyltransferase: PSPPH_0638.

## Reaction sequence 6
1) alpha-D-Glucose => alpha-D-Glucose 6-phosphate. ATP + alpha-D-Glucose <=> ADP + alpha-D-Glucose 6-phosphate (R01786, EC 2.7.1.2). Catalysed by glucokinase: glk (PSPPH_1178).
2) alpha-D-Glucose 6-phosphate => D-Glucose 1-phosphate. D-Glucose 1-phosphate <=> alpha-D-Glucose 6-phosphate (R00959, EC 5.4.2.2). Catalysed by phosphoglucomutase: pgm (PSPPH_2317); phosphomannomutase / phosphoglucomutase: algC (PSPPH_0207).
3) D-Glucose 1-phosphate => UDP-glucose. UTP + D-Glucose 1-phosphate <=> Diphosphate + UDP-glucose (R00289, EC 2.7.7.9). Catalysed by UTP--glucose-1-phosphate uridylyltransferase: galU (PSPPH_2260).

## Reaction sequence 7
1) UDP-N-acetyl-alpha-D-glucosamine => UDP-2-acetamido-4-dehydro-2,6-dideoxyglucose. UDP-N-acetyl-alpha-D-glucosamine <=> UDP-2-acetamido-4-dehydro-2,6-dideoxyglucose + H2O (R10266, EC 4.2.1.135). Catalysed by UDP-N-acetylglucosamine 4,6-dehydratase: PSPPH_3656.
2) UDP-2-acetamido-4-dehydro-2,6-dideoxyglucose => UDP-2-acetamido-2,6-dideoxy-alpha-D-glucose. UDP-2-acetamido-4-dehydro-2,6-dideoxyglucose + NADPH + H+ <=> UDP-2-acetamido-2,6-dideoxy-alpha-D-glucose + NADP+ (R12556, EC 1.1.1.426). Catalysed by UDP-N-acetyl-alpha-D-quinovosamine dehydrogenase: PSPPH_3658. Alternatively: UDP-2-acetamido-4-dehydro-2,6-dideoxyglucose + NADH + H+ <=> UDP-2-acetamido-2,6-dideoxy-alpha-D-glucose + NAD+ (R12760, EC 1.1.1.426). Catalysed by UDP-N-acetyl-alpha-D-quinovosamine dehydrogenase: PSPPH_3658.

## Reaction sequence 8
1) D-Fructose 6-phosphate <=> D-Mannose 6-phosphate. D-Mannose 6-phosphate <=> D-Fructose 6-phosphate (R00772, EC 5.3.1.8). Catalysed by mannose-1-phosphate guanylyltransferase / mannose-6-phosphate isomerase: algA (PSPPH_1107), PSPPH_3223.
2) D-Mannose 6-phosphate <=> D-Mannose 1-phosphate (R01818, EC 5.4.2.8). Catalysed by phosphomannomutase / phosphoglucomutase: algC.
3) D-Mannose 1-phosphate => GDP-mannose. GTP + D-Mannose 1-phosphate <=> Diphosphate + GDP-mannose (R00885, EC 2.7.7.13). Catalysed by mannose-1-phosphate guanylyltransferase: PSPPH_0984; mannose-1-phosphate guanylyltransferase / mannose-6-phosphate isomerase: algA, PSPPH_3223.

## Reaction sequence 9
1) GDP-mannose => GDP-4-dehydro-6-deoxy-D-mannose. GDP-mannose <=> GDP-4-dehydro-6-deoxy-D-mannose + H2O (R00888, EC 4.2.1.47). Catalysed by GDPmannose 4,6-dehydratase: gmd (PSPPH_0953).
2) GDP-4-dehydro-6-deoxy-D-mannose => GDP-6-deoxy-D-talose. GDP-6-deoxy-D-talose + NAD+ <=> GDP-4-dehydro-6-deoxy-D-mannose + NADH + H+ (R03396, EC 1.1.1.135). Catalysed by GDP-6-deoxy-D-talose 4-dehydrogenase: PSPPH_0952. Alternatively: GDP-6-deoxy-D-talose + NADP+ <=> GDP-4-dehydro-6-deoxy-D-mannose + NADPH + H+ (R03398, EC 1.1.1.135). Catalysed by GDP-6-deoxy-D-talose 4-dehydrogenase: PSPPH_0952.

## Reaction sequence 10
1) UDP-glucose <=> UDP-alpha-D-galactose (R00291, EC 5.1.3.2). Catalysed by UDP-glucose 4-epimerase: galE (PSPPH_2479), PSPPH_4519.
2) UDP-alpha-D-galactose <=> UDP-alpha-D-galactofuranose (R00505, EC 5.4.99.9). Catalysed by UDP-galactopyranose mutase: glf (PSPPH_2481).

## Reaction sequence 11 (genes listed for only part of it)
1) Sedoheptulose 7-phosphate <=> D-glycero-beta-D-manno-Heptose 7-phosphate (R05645, EC 5.3.1.28). Catalysed by D-sedoheptulose 7-phosphate isomerase: gmhA (PSPPH_4121).
2) D-glycero-beta-D-manno-Heptose 7-phosphate => D-glycero-beta-D-manno-Heptose 1,7-bisphosphate. ATP + D-glycero-beta-D-manno-Heptose 7-phosphate <=> ADP + D-glycero-beta-D-manno-Heptose 1,7-bisphosphate (R05646, EC 2.7.1.167). Catalysed by D-beta-D-heptose 7-phosphate kinase / D-beta-D-heptose 1-phosphate adenosyltransferase: rfaE (PSPPH_0528).
3) D-glycero-beta-D-manno-Heptose 1,7-bisphosphate => D-glycero-beta-D-manno-Heptose 1-phosphate. D-glycero-beta-D-manno-Heptose 1,7-bisphosphate + H2O <=> D-glycero-beta-D-manno-Heptose 1-phosphate + Orthophosphate (R05647, EC 3.1.3.82). Catalysed by D-glycero-D-manno-heptose 1,7-bisphosphate phosphatase: PSPPH_0010.
4) D-glycero-beta-D-manno-Heptose 1-phosphate => ADP-D-glycero-beta-D-manno-heptose. ATP + D-glycero-beta-D-manno-Heptose 1-phosphate <=> Diphosphate + ADP-D-glycero-beta-D-manno-heptose (R05644, EC 2.7.7.70). Catalysed by D-beta-D-heptose 7-phosphate kinase / D-beta-D-heptose 1-phosphate adenosyltransferase: rfaE.
5) ADP-D-glycero-beta-D-manno-heptose => ADP-L-glycero-beta-D-manno-heptose. Reaction R05176. No gene is listed for this step.

## Reaction sequence 12 (genes listed for only part of it)
1) D-Glucose 1-phosphate => CDP-glucose. CTP + D-Glucose 1-phosphate <=> Diphosphate + CDP-glucose (R00956, EC 2.7.7.33). Catalysed by glucose-1-phosphate cytidylyltransferase: PSPPH_0961.
2) CDP-glucose => CDP-4-dehydro-6-deoxy-D-glucose. CDP-glucose <=> CDP-4-dehydro-6-deoxy-D-glucose + H2O (R02426, EC 4.2.1.45). Catalysed by CDP-glucose 4,6-dehydratase: PSPPH_0958.
3) CDP-4-dehydro-6-deoxy-D-glucose => CDP-4-dehydro-3,6-dideoxy-D-glucose. CDP-4-dehydro-3,6-dideoxy-D-glucose + NAD+ + H2O <=> CDP-4-dehydro-6-deoxy-D-glucose + NADH + H+ (R03391, EC 1.17.1.1). Catalysed by CDP-4-dehydro-6-deoxyglucose reductase, E3: PSPPH_0290. Alternatively: CDP-4-dehydro-3,6-dideoxy-D-glucose + NADP+ + H2O <=> CDP-4-dehydro-6-deoxy-D-glucose + NADPH + H+ (R03392, EC 1.17.1.1). Catalysed by CDP-4-dehydro-6-deoxyglucose reductase, E3: PSPPH_0290.
4) CDP-4-dehydro-3,6-dideoxy-D-glucose => CDP-abequose. Reaction R08711. No gene is listed for this step.

## Reaction sequence 13 (genes listed for only part of it)
1) Sedoheptulose 7-phosphate <=> D-glycero-alpha-D-manno-Heptose 7-phosphate (R09769, EC 5.3.1.28). Catalysed by D-sedoheptulose 7-phosphate isomerase: gmhA.
2) D-glycero-alpha-D-manno-Heptose 7-phosphate => D-glycero-alpha-D-manno-Heptose 1,7-bisphosphate. Reaction R09770. No gene is listed for this step.
3) D-glycero-alpha-D-manno-Heptose 1,7-bisphosphate => D-glycero-alpha-D-manno-Heptose 1-phosphate. D-glycero-alpha-D-manno-Heptose 1,7-bisphosphate + H2O <=> D-glycero-alpha-D-manno-Heptose 1-phosphate + Orthophosphate (R09771, EC 3.1.3.83). Catalysed by D-glycero-D-manno-heptose 1,7-bisphosphate phosphatase: PSPPH_0010.
4) D-glycero-alpha-D-manno-Heptose 1-phosphate => GDP-D-glycero-alpha-D-manno-heptose. Reaction R09772. No gene is listed for this step.

## Further reactions
  UDP-N-acetyl-alpha-D-glucosamine <=> UDP-N-acetyl-D-mannosamine (R00420, EC 5.1.3.14). Catalysed by UDP-N-acetylglucosamine 2-epimerase (non-hydrolysing): PSPPH_1083.
  GDP-mannose => GDP-D-mannuronate. GDP-mannose + H2O + 2 NAD+ <=> GDP-D-mannuronate + 2 NADH + 2 H+ (R00880, EC 1.1.1.132). Catalysed by GDP-mannose 6-dehydrogenase: algD (PSPPH_1118).
  alpha-D-Glucose 6-phosphate <=> D-Fructose 6-phosphate (R13199, EC 5.3.1.9). Catalysed by glucose-6-phosphate isomerase: pgi (PSPPH_0852).
  UDP-L-arabinose <=> UDP-L-arabinofuranose (R09009, EC 5.4.99.9). Catalysed by UDP-galactopyranose mutase: glf.
  N-Acetyl-D-glucosamine => N-Acetyl-alpha-D-glucosamine 1-phosphate. N-Acetyl-D-glucosamine + ATP <=> N-Acetyl-alpha-D-glucosamine 1-phosphate + ADP (R08968, EC 2.7.1.162, 2.7.1.-). Catalysed by N-acetylmuramate 1-kinase: PSPPH_0637.
  D-Fructose => D-Fructose 6-phosphate. ATP + D-Fructose <=> ADP + D-Fructose 6-phosphate (R00760, EC 2.7.1.4). Catalysed by fructokinase: mtlZ (PSPPH_2592).

This pathway is Biosynthesis of nucleotide sugars - Pseudomonas savastanoi pv. phaseolicola 1448A.
KEGG pathway psp01250
Class: Pathway map

## Modules complete in this genome
  CMP-KDO biosynthesis, ribulose-5P => CMP-KDO (M00063)
  UDP-Glc biosynthesis, Glc => UDP-Glc (M00549)
  Und-P-alpha-L-Ara4N biosynthesis, UDP-Glc => UDP-L-Ara4FN => Und-P-alpha-L-Ara4N (M00761)
  dTDP-L-Rha biosynthesis, Glc-1P => dTDP-L-Rha (M00793)
  UDP-GlcNAc biosynthesis, prokaryotes, Fru-6P => UDP-GlcNAc (M00909)
  UDP-MurNAc biosynthesis, Fru-6P => UDP-MurNAc (M00995)
  UDP-QuiNAc biosynthesis, UDP-GlcNAc => UDP-QuiNAc (M01009)
  UDP-MurNAc biosynthesis, anhMurNAc => UDP-MurNAc (M00996)
  UDP-Galf biosynthesis, UDP-Glc => UDP-Galf (M01004)
  GDP-Man biosynthesis, Fru-6P => GDP-Man (M01000)
  GDP-6-deoxy-Tal biosynthesis, GDP-Man => GDP-6-deoxy-Tal (M01019)
